The Consensus Genome-Scale Metabolic Model of Yeast (hongzhonglu/digital_cell_course): Transport [c, vm]
Organism: Saccharomyces cerevisiae S288C
13 reactions.

reaction | equation | compartment | EC | gene rule | PMID
H2O transport, cytoplasm-vacuolar membrane | H2O [cytoplasm] <=> H2O [vacuolar membrane] | several | - | - | -
H+ transport, cytoplasm-vacuolar membrane | H+ [cytoplasm] <=> H+ [vacuolar membrane] | several | - | - | -
ATP transport, cytoplasm-vacuolar membrane | ATP [cytoplasm] <=> ATP [vacuolar membrane] | several | - | - | -
ADP transport, cytoplasm-vacuolar membrane | ADP [cytoplasm] <=> ADP [vacuolar membrane] | several | - | - | -
carbon dioxide transport, cytoplasm-vacuolar membrane | carbon dioxide [cytoplasm] <=> carbon dioxide [vacuolar membrane] | several | - | - | -
1-phosphatidyl-1D-myo-inositol 3,5-bisphosphate (1-16:0, 2-16:1) transport, vacuolar membrane-cytoplasm | 1-phosphatidyl-1D-myo-inositol 3,5-bisphosphate (1-16:0, 2-16:1) [vacuolar membrane] <=> 1-phosphatidyl-1D-myo-inositol 3,5-bisphosphate (1-16:0, 2-16:1) [cytoplasm] | several | - | - | -
1-phosphatidyl-1D-myo-inositol 3,5-bisphosphate (1-16:1, 2-16:1) transport, vacuolar membrane-cytoplasm | 1-phosphatidyl-1D-myo-inositol 3,5-bisphosphate (1-16:1, 2-16:1) [vacuolar membrane] <=> 1-phosphatidyl-1D-myo-inositol 3,5-bisphosphate (1-16:1, 2-16:1) [cytoplasm] | several | - | - | -
1-phosphatidyl-1D-myo-inositol 3,5-bisphosphate (1-18:0, 2-16:1) transport, vacuolar membrane-cytoplasm | 1-phosphatidyl-1D-myo-inositol 3,5-bisphosphate (1-18:0, 2-16:1) [vacuolar membrane] <=> 1-phosphatidyl-1D-myo-inositol 3,5-bisphosphate (1-18:0, 2-16:1) [cytoplasm] | several | - | - | -
1-phosphatidyl-1D-myo-inositol 3,5-bisphosphate (1-18:1, 2-16:1) transport, vacuolar membrane-cytoplasm | 1-phosphatidyl-1D-myo-inositol 3,5-bisphosphate (1-18:1, 2-16:1) [vacuolar membrane] <=> 1-phosphatidyl-1D-myo-inositol 3,5-bisphosphate (1-18:1, 2-16:1) [cytoplasm] | several | - | - | -
1-phosphatidyl-1D-myo-inositol 3,5-bisphosphate (1-16:0, 2-18:1) transport, vacuolar membrane-cytoplasm | 1-phosphatidyl-1D-myo-inositol 3,5-bisphosphate (1-16:0, 2-18:1) [vacuolar membrane] <=> 1-phosphatidyl-1D-myo-inositol 3,5-bisphosphate (1-16:0, 2-18:1) [cytoplasm] | several | - | - | -
1-phosphatidyl-1D-myo-inositol 3,5-bisphosphate (1-16:1, 2-18:1) transport, vacuolar membrane-cytoplasm | 1-phosphatidyl-1D-myo-inositol 3,5-bisphosphate (1-16:1, 2-18:1) [vacuolar membrane] <=> 1-phosphatidyl-1D-myo-inositol 3,5-bisphosphate (1-16:1, 2-18:1) [cytoplasm] | several | - | - | -
1-phosphatidyl-1D-myo-inositol 3,5-bisphosphate (1-18:0, 2-18:1) transport, vacuolar membrane-cytoplasm | 1-phosphatidyl-1D-myo-inositol 3,5-bisphosphate (1-18:0, 2-18:1) [vacuolar membrane] <=> 1-phosphatidyl-1D-myo-inositol 3,5-bisphosphate (1-18:0, 2-18:1) [cytoplasm] | several | - | - | -
1-phosphatidyl-1D-myo-inositol 3,5-bisphosphate (1-18:1, 2-18:1) transport, vacuolar membrane-cytoplasm | 1-phosphatidyl-1D-myo-inositol 3,5-bisphosphate (1-18:1, 2-18:1) [vacuolar membrane] <=> 1-phosphatidyl-1D-myo-inositol 3,5-bisphosphate (1-18:1, 2-18:1) [cytoplasm] | several | - | - | -